Organism: Mus musculus
Category: Metabolite Pathway / Metabolic

## Reactions among these elements
1. Dihydroxyacetone phosphate + NADH => Glycerol 3-phosphate + NAD; catalyst: Glycerol-3-phosphate dehydrogenase [NAD(+)], cytoplasmic (Gpd1)
2. cis-Vaccenoyl-CoA + Glycerol 3-phosphate => Coenzyme A + LysoPA(18:1(11Z)/0:0); catalyst: Glycerol-3-phosphate acyltransferase (Gpam), glycerol-3-phosphate acyltransferase
3. LysoPA(18:1(11Z)/0:0) + Tetracosanoyl-CoA   => Coenzyme A + PA(18:1(11Z)/24:0); catalyst: 1-Acyl-sn-glycerol-3-phosphate acyltransferase (Agpat2)
4. PA(18:1(11Z)/24:0) + Water => DG(18:1(11Z)/24:0/0:0) + Phosphate; catalyst: Phosphatidate phosphatase (Lpin1)
5. DG(18:1(11Z)/24:0/0:0) + Osbondoyl-CoA => TG(18:1(11Z)/24:0/22:5(4Z,7Z,10Z,13Z,16Z)) + Coenzyme A; catalyst: Diacylglycerol O-acyltransferase

## Proteins
Glycerol-3-phosphate dehydrogenase [NAD(+)], cytoplasmic (Gpd1, P13707); Glycerol-3-phosphate dehydrogenase [NAD(+)], cytoplasmic (Gpd1, Q5DTS5); Glycerol-3-phosphate acyltransferase; 1-acyl-sn-glycerol-3-phosphate acyltransferase

## Genes in the diagram
Gpam, Agpat1, Lpin1, Dgat1

## Metabolites
cis-Vaccenoyl-CoA; Coenzyme A; DG(18:1(11Z)/24:0/0:0); Dihydroxyacetone phosphate; Glycerol 3-phosphate; Hydrogen Ion; LysoPA(18:1(11Z)/0:0); NAD; NADH; Osbondoyl-CoA; PA(18:1(11Z)/24:0); Phosphate; Tetracosanoyl-CoA  ; TG(18:1(11Z)/24:0/22:5(4Z,7Z,10Z,13Z,16Z)); Water

## Summary
A triglyceride (TG, triacylglycerol, TAG, or triacylglyceride) is an ester derived from glycerol and three fatty acids. Triglycerides are the main constituents of body fat in humans and other animals, as well as vegetable fat. They are also present in the blood to enable the bidirectional transference of adipose fat and blood glucose from the liver, and are a major component of human skin oils. (Wikipedia) De novo biosynthesis of triglycerides is also known as the phosphatidic acid pathway, and it is mainly associated with the liver and adipose tissue. All membrane-localized enzymes are coloured dark green in the image. First, dihydroxyacetone phosphate (or glycerone phosphate) from glycolysis is used by the cytosolic enzyme glycerol-3-phosphate dehydrogenase [NAD(+)] to synthesize sn-glycerol 3-phosphate. Second, the mitochondrial outer membrane enzyme glycerol-3-phosphate acyltransferase esterifies an acyl-group to the sn-1 position of sn-glycerol 3-phosphate to form 1-acyl-sn-glycerol 3-phosphate (lysophosphatidic acid or LPA). The next three steps are localized to the endoplasmic reticulum membrane. The enzyme 1-acyl-sn-glycerol-3-phosphate acyltransferase converts LPA into phosphatidic acid (1,2-diacyl-sn-glycerol 3-phosphate) by esterifying an acyl-group to the sn-2 position of the glycerol backbone. Next, magnesium-dependent phosphatidate phosphatase catalyzes the conversion of phosphatidic acid into diacylglycerol. Last, the enzyme diacylglycerol O-acyltransferase synthesizes triacylglycerol from diacylglycerol and a fatty acyl-CoA.

## References
PMID 3027100, PMID 3755721, PMID 3015943, PMID 1721057, PMID 16682971, PMID 16141072, PMID 9299423, PMID 14656967, PMID 15367102, PMID 11792863, PMID 11138012, PMID 9789033

Pathway: De Novo Triacylglycerol Biosynthesis TG(18:1(11Z)/24:0/22:5(4Z,7Z,10Z,13Z,16Z)) (SMP0135615)